MetaCyc:L-tyrosine biosynthesis II in an organism or community that the file does not name
Subsystem of Model Exported from COBRA Toolbox (emilpaulitz/PCM), a genome-scale metabolic model of an organism or community that the file does not name. It holds 7 reactions and 4 genes.

1. L-arogenate:NADP+ oxidoreductase (R00733), EC 1.3.1.78
   NADP+ + Arogenate + 0.111778 prot_G00072 => NADPH + L-Tyrosine + CO2, carbon dioxide  (chloroplast)
   Genes: ATTanz_1_1G24420
   Rhea 15417, 15418; KEGG R00733; MetaNetX MNXR106659

2. Chorismate pyruvatemutase (R01715), EC 5.4.99.5
   Chorismate + 2.44277e-05 prot_G00708 => Prephenate  (chloroplast)
   Genes: ATTanz_1_3G38130
   Rhea 13897, 13898; KEGG R01715; MetaNetX MNXR153200

3. Chorismate pyruvatemutase (reversible) (R01715_REV), EC 5.4.99.5
   Prephenate + 9.49708e-05 prot_G00708 => Chorismate  (chloroplast)
   Genes: ATTanz_1_3G38130
   Rhea 13897, 13898; KEGG R01715; MetaNetX MNXR153200

4. L-arogenate:2-oxoglutarate aminotransferase (reversible) (R01731_REV), EC 2.6.1.57, 2.6.1.78
   Aspartate + Prephenate + 0.217949 prot_Q9SIE1 => Oxaloacetate + Arogenate  (chloroplast)
   Genes: At2g22250
   Rhea 20445, 20446; KEGG R01731; MetaNetX MNXR147400
   Note: Imported from aragem model, gpr from Uniprot

5. L-arogenate:2-oxoglutarate aminotransferase (R01731), EC 2.6.1.57, 2.6.1.78
   Oxaloacetate + Arogenate + 0.0283333 prot_Q9SIE1 => Aspartate + Prephenate  (chloroplast)
   Genes: At2g22250
   Rhea 20445, 20446; KEGG R01731; MetaNetX MNXR147400
   Note: Imported from aragem model, gpr from Uniprot

6. L-arogenate:2-oxoglutarate aminotransferase (reversible) (R07276_REV), EC 2.6.1.79
   Glutamate + Prephenate + 0.196343 prot_G00500 => alpha-Ketoglutarate, 2-Oxoglutarate + Arogenate  (chloroplast)
   Genes: ATTanz_1_2G22260
   Rhea 22880, 22881; KEGG R07276; MetaNetX MNXR149850

7. L-arogenate:2-oxoglutarate aminotransferase (R07276), EC 2.6.1.79
   alpha-Ketoglutarate, 2-Oxoglutarate + Arogenate + 0.0589028 prot_G00500 => Glutamate + Prephenate  (chloroplast)
   Genes: ATTanz_1_2G22260
   Rhea 22880, 22881; KEGG R07276; MetaNetX MNXR149850